One subsystem of iHQW-TK_v2 (1) (AlCenme1/SM-GSMM-H.walsbyi), a genome-scale metabolic model of an organism or community that the file does not name: 25 reactions and 26 genes.
The model file names no subsystems; reactions are grouped by the subsystem or pathway that their identifiers have in BiGG, VMH, KEGG or MetaCyc, so a group may be only a fragment of its pathway.

1. Adenylosuccinate synthase, EC 6.3.4.4, 4.1.1.1
   L-Aspartate + GTP + IMP → N6-(1,2-Dicarboxyethyl)-AMP + GDP + 2 H+ + Phosphate  (cytosol)
   Genes: purA

2. Adenylsuccinate lyase, EC 4.3.2.2
   N6-(1,2-Dicarboxyethyl)-AMP ⇌ AMP + Fumarate  (cytosol)
   Genes: purB

3. Adenylosuccinate lyase, EC 4.3.2.2
   (S)-2-[5-Amino-1-(5-phospho-D-ribosyl)imidazole-4-carboxamido]succinate ⇌ 5-Amino-1-(5-Phospho-D-ribosyl)imidazole-4-carboxamide + Fumarate  (cytosol)
   Genes: purB

4. Phosphoribosylaminoimidazolecarboxamide formyltransferase, EC 2.1.2.3, 2.1.1.1
   10-Formyltetrahydrofolate + 5-Amino-1-(5-Phospho-D-ribosyl)imidazole-4-carboxamide ⇌ 5-Formamido-1-(5-phospho-D-ribosyl)imidazole-4-carboxamide + 5,6,7,8-Tetrahydrofolate  (cytosol)
   Genes: purNH

5. IMP cyclohydrolase, EC 2.1.2.3, 3.1.1.1
   H2O + IMP ⇌ 5-Formamido-1-(5-phospho-D-ribosyl)imidazole-4-carboxamide  (cytosol)
   Genes: purNH

6. Fumarate dependent DHORD, EC 1.3.98.1
   (S)-Dihydroorotate + Fumarate → Orotate + Succinate  (cytosol)
   Genes: pyrD

7. Orotate phosphoribosyltransferase, EC 2.4.2.10, 2.1.1.1
   Orotidine 5'-phosphate + Diphosphate ⇌ Orotate + 5-Phospho-alpha-D-ribose 1-diphosphate  (cytosol)
   Genes: pyrE1 or pyrE2

8. Glutamine phosphoribosyldiphosphate amidotransferase, EC 2.4.2.14, 2.1.1.1
   L-Glutamine + H2O + 5-Phospho-alpha-D-ribose 1-diphosphate → L-Glutamate + Diphosphate + 5-Phospho-beta-D-ribosylamine  (cytosol)
   Genes: purF

9. Phosphoribosylglycinamide synthase, EC 6.3.4.13, 4.1.1.1
   ATP + Glycine + 5-Phospho-beta-D-ribosylamine ⇌ ADP + N1-(5-Phospho-D-ribosyl)glycinamide + H+ + Phosphate  (cytosol)
   Genes: purD

10. GAR transformylase-T, EC 2.1.2, 2.1.2.-
   ATP + Formate + N1-(5-Phospho-D-ribosyl)glycinamide → ADP + N2-Formyl-N1-(5-phospho-D-ribosyl)glycinamide + H+ + Phosphate  (cytosol)
   Genes: purT

11. Phosphoribosylformylglycinamidine synthase, EC 6.3.5.3, 4.1.1.1
   ATP + N2-Formyl-N1-(5-phospho-D-ribosyl)glycinamide + L-Glutamine + H2O → ADP + 2-(Formamido)-N1-(5-phospho-D-ribosyl)acetamidine + L-Glutamate + 2 H+ + Phosphate  (cytosol)
   Genes: purL or purQ

12. Phosphoribosylaminoimidazole synthase, EC 6.3.3.1, 4.1.1.1
   ATP + 2-(Formamido)-N1-(5-phospho-D-ribosyl)acetamidine → ADP + 5-amino-1-(5-phospho-D-ribosyl)imidazole + H+ + Phosphate  (cytosol)
   Genes: purM

13. Phosphoribosylaminoimidazole carboxylase, EC 6.3.4.18
   5-amino-1-(5-phospho-D-ribosyl)imidazole + ATP + Bicarbonate → 5-phosphoribosyl-5-carboxyaminoimidazole + ADP + H+ + Phosphate  (cytosol)
   Genes: purE2

14. Phosphoribosylaminoimidazole carboxylase (mutase rxn), EC 5.4.99.18
   5-amino-1-(5-phospho-D-ribosyl)imidazole-4-carboxylate ⇌ 5-phosphoribosyl-5-carboxyaminoimidazole  (cytosol)
   Genes: purE2

15. Aspartate carbamoyltransferase, EC 2.1.3.2, 2.1.1.1
   L-Aspartate + Carbamoyl phosphate → N-Carbamoyl-L-aspartate + H+ + Phosphate  (cytosol)
   Genes: pyrB or pyrI or (pyrB and pyrI)

16. Dihydroorotase, EC 3.5.2.3
   (S)-Dihydroorotate + H2O ⇌ N-Carbamoyl-L-aspartate + H+  (cytosol)
   Genes: pyrC1

17. CTP synthase (glutamine), EC 6.3.4.2, 4.1.1.1
   ATP + L-Glutamine + H2O + UTP → ADP + CTP + L-Glutamate + 2 H+ + Phosphate  (cytosol)
   Genes: pyrG

18. Dihydoorotic acid dehydrogenase (quinone8), EC 1.1.1.1
   (S)-Dihydroorotate + Ubiquinone-8 → Orotate + Ubiquinol-8  (cytosol)
   Genes: pyrD

19. Dihydoorotic acid dehydrogenase  irreversible, EC 1.3.99.11, 1.1.1.1
   (S)-Dihydroorotate + O2 → Hydrogen peroxide + Orotate  (cytosol)
   Genes: pyrD

20. IMP dehydrogenase, EC 1.1.1.205, 1.1.1.1
   H2O + IMP + NAD+ → H+ + NADH + Xanthosine 5'-phosphate  (cytosol)
   Genes: guaB or unknown_gene

21. GMP synthase, EC 6.3.5.2, 4.1.1.1
   ATP + Ammonium + Xanthosine 5'-phosphate → AMP + GMP + 2 H+ + Diphosphate  (cytosol)
   Genes: guaAa1 or guaAa2 or guaAb

22. GMP synthase, EC 6.3.5.2, 4.1.1.1
   ATP + L-Glutamine + H2O + Xanthosine 5'-phosphate → AMP + L-Glutamate + GMP + 2 H+ + Diphosphate  (cytosol)
   Genes: guaAa1 or guaAa2 or guaAb or unknown_gene

23. Orotidine-5'-phosphate decarboxylase, EC 4.1.1.23, 4.1.1.1
   H+ + Orotidine 5'-phosphate → CO2 + UMP  (cytosol)
   Genes: pyrF

24. Phosphoribosylaminoimidazolesuccinocarboxamide synthase, EC 6.3.2.6, 4.1.1.1
   5-amino-1-(5-phospho-D-ribosyl)imidazole-4-carboxylate + L-Aspartate + ATP → (S)-2-[5-Amino-1-(5-phospho-D-ribosyl)imidazole-4-carboxamido]succinate + ADP + H+ + Phosphate  (cytosol)
   Genes: purC

25. YUMP synthetase
   Alpha-D-Ribose 5-phosphate + Uracil ⇌ H2O + Pseudouridine 5 phosphate  (cytosol)
   Genes: cbf5 or truA

Genes: purB, purA, purNH, purE2, pyrB, pyrI, pyrG, pyrD, pyrC1, purT, purF, guaAa1, guaAa2, guaAb, unknown_gene, guaB, pyrF, pyrE1, pyrE2, purD, purM, purC, purL, purQ, cbf5, truA

Subsystem: Purine and Pyrimidine Biosynthesis